One subsystem of LPL_RA9 (Devlin-Moyer/macaw), a genome-scale metabolic model of Lactiplantibacillus plantarum WCFS1: 3 reactions and 4 genes.

reaction | equation | compartment | EC | gene rule | PMID
alpha-phosphoglucomutase | alpha-D-glucopyranose 1-phosphate <=> D-glucose-6-phosphate | system | 5.4.2.2 | lp_0764 | -
phosphoglucose isomerase;glucose-6-phosphate isomerase;Glucose-6-phosphate isomerase;glucose 6-phosphate isomerase;phosphohexose isomerase | D-glucose-6-phosphate <=> beta-D-fructofuranose 6-phosphate | system | 5.3.1.9 | lp_2502 | -
manno(fructo)kinase;fructokinase;ATP:D-fructose 6-phosphotransferase | ATP + beta-D-fructofuranose => ADP + beta-D-fructofuranose 6-phosphate + H+ | system | 2.7.1.4 | lp_0184 or lp_3637 | -

Genes: lp_0764, lp_2502, lp_0184, lp_3637

Subsystem: sucrose degradation IV (sucrose phosphorylase)